SRR9206344.asm1 (Gibbons-Lab/2021_microbiome_course_data): Glycine, serine and threonine metabolism
Organism: an organism or community that the file does not name
7 reactions and 9 genes.
The model file names no subsystems; reactions are grouped by the subsystem or pathway that their identifiers have in BiGG, VMH, KEGG or MetaCyc, so a group may be only a fragment of its pathway.

1. CHOLD3
   Choline + NADP+ → Betaine aldehyde + H+ + NADPH  (cytosol)
   Genes: k141_1_54 or k141_35_27

2. Betaine-aldehyde dehydrogenase, EC 1.2.1.8
   Betaine aldehyde + H2O + NAD+ → Glycine betaine + 2 H+ + NADH  (cytosol)
   Rhea 15305, 15306; KEGG R02565; MetaNetX MNXR96237

3. Glycine-cleavage complex, EC 1.4.4.2
   Glycine + H+ + Lipoylprotein S2X → S Aminomethyldihydrolipoylprotein CH6NS2X + CO2  (cytosol)
   Genes: k141_48_262 or (k141_1_175 and k141_48_262) or (k141_48_262 and k141_48_323) or (k141_42_172 and k141_48_262 and k141_48_323)
   KEGG R03425; MetaNetX MNXR100067

4. 2-Oxobutanoate dehydrogenase, cytosolic
   2-Oxobutanoate + CoA + NAD+ → CO2 + NADH + Propanoyl-CoA  (cytosol)
   Genes: k141_23_1 or k141_42_172
   Rhea 33223, 33224; MetaNetX MNXR102133

5. SERDA
   L-Serine → 2-aminoprop-2-enoate + H2O + H+  (cytosol)
   Genes: k141_1_126

6. APDH
   2-aminoprop-2-enoate + H2O + H+ → Ammonium + Pyruvate  (cytosol)

7. Serine racemase, EC 5.1.1.10, 5.1.1.18
   L-Serine ⇌ D-Serine  (cytosol)
   Genes: k141_58_40
   Rhea 10980, 10981; KEGG R00589; MetaNetX MNXR104348